Model Exported from COBRA Toolbox (emilpaulitz/PCM): MetaCyc:ornithine-citrulline shuttle
Organism: an organism or community that the file does not name
4 reactions and 4 genes.

1. CBP synthase (CBPS_h), EC 6.3.5.5
   H2O, water + 2 Adenosine 5-triphosphate + Glutamine + Bicarbonate + 3.20597 prot_G00047 + 1.25706 prot_G00860 -> 2 Adenosine 5-diphosphate + Orthophosphate + Glutamate + 2 H+, proton + Carbamoyl phosphate  (chloroplast)
   Genes: ATSah_0_1G36610 and ATSah_0_3G36630

2. Gln synthetase (GlnS_h), EC 6.3.1.2
   Adenosine 5-triphosphate + Glutamate + Ammonia + 1.55063 prot_G01384 -> Adenosine 5-diphosphate + Orthophosphate + Glutamine + H+, proton  (chloroplast)
   Genes: ATSah_0_5G35610

3. Carbamoyl-phosphate:L-ornithine carbamoyltransferase (R01398), EC 2.1.3.3
   L-Ornithine + Carbamoyl phosphate + 0.0126741 prot_G00250 -> Orthophosphate + L-Citrulline  (chloroplast)
   Genes: ATSah_0_1G67350

4. Carbamoyl-phosphate:L-ornithine carbamoyltransferase (reversible) (R01398_REV), EC 2.1.3.3
   Orthophosphate + L-Citrulline + 0.105617 prot_G00250 -> L-Ornithine + Carbamoyl phosphate  (chloroplast)
   Genes: ATSah_0_1G67350

Genes: ATSah_0_1G36610, ATSah_0_3G36630, ATSah_0_5G35610, ATSah_0_1G67350